One subsystem of Zymoseptoria_tritici_st99ch_3d1_gca_900184105.ST99CH_3D1-O--79.24207427904297 (icakin/zt-temperature-prothioconazole), a genome-scale metabolic model of Zymoseptoria tritici: 297 reactions and 2 genes.
The model file names no subsystems; reactions are grouped by the subsystem or pathway that their identifiers have in BiGG, VMH, KEGG or MetaCyc, so a group may be only a fragment of its pathway.

reaction | equation | compartment | EC | gene rule | PMID
sn-glycerol 3-phosphate:ubiquinone oxidoreductase (1.1.5.3) | sn-glycerol 3-phosphate(2-) [cytosol] + ubiquinone-6 [mitochondrion] => glycerone phosphate [cytosol] + ubiquinol-6 [mitochondrion] | several | 1.1.5.3 | SMR64030 | -
glycerone phosphate(2-) transport | glycerone phosphate [cytosol] <=> glycerone phosphate [peroxisome] | several | - | - | -
ATP maintenance (3.6.1.5|3.6.3.6) | ATP(4-) [cytosol] + H2O [cytosol] => ADP(3-) [cytosol] + H+ [extracellular] + phosphate [cytosol] | several | 3.6.1.5, 3.6.3.6, 3.6.3.17 | SMR61421 | -
L-cysteate(1-) export | ATP(4-) [cytosol] + H2O [cytosol] + L-cysteate(1-) [extracellular] <=> ADP(3-) [cytosol] + H+ [cytosol] + L-cysteate(1-) [cytosol] + phosphate [cytosol] | several | - | - | -
hydrogenphosphate export | ATP(4-) [cytosol] + H2O [cytosol] + sphinganine(1+) [cytosol] <=> ADP(3-) [cytosol] + H+ [cytosol] + phosphate [cytosol] + sphinganine(1+) [extracellular] | several | - | - | -
artificial | 0.026 cardiolipin 1 g (monounsaturated) [mitochondrion] + 0.0145 phosphatidate 1 g (monounsaturated) [cytosol] + 0.3946 Phosphocholine 1 g (monounsaturated) [cytosol] + 0.3372 phosphatidylethanolamine 1 g (monounsaturated) [cytosol] + 0.0425 phosphoserine 1 g (monounsaturated) [cytosol] + 0.1853 1-phosphatidyl-1D-myo-inositol 1 gram (monounsaturated) [cytosol] => phospholipid 1 g [cytosol] | several | - | - | -
ash 1 g export | ash 1 g [extracellular] => ash 1 g [cytosol] | several | - | - | -
butanoate transport | butyrate [cytosol] <=> butyrate [mitochondrion] | several | - | - | -
hydrogencarbonate transport | hydrogencarbonate [nucleus] <=> hydrogencarbonate [cytosol] | several | - | - | -
(9Z)-hexadecenoate export | (9Z)-hexadecenoate [cytosol] <=> (9Z)-hexadecenoate [extracellular] | several | - | - | -
(9Z)-octadecenoate export | (9Z)-oleate [cytosol] <=> (9Z)-oleate [extracellular] | several | - | - | -
dodecanoate export | dodecanoate [cytosol] <=> dodecanoate [extracellular] | several | - | - | -
dodecanoate transport | dodecanoate [cytosol] <=> dodecanoate [mitochondrion] | several | - | - | -
hexadecanoate export | palmitate [cytosol] <=> palmitate [extracellular] | several | - | - | -
octadecanoate export | stearate [cytosol] <=> stearate [extracellular] | several | - | - | -
linoleate export | (9Z,12Z)-linoleate [cytosol] <=> (9Z,12Z)-linoleate [extracellular] | several | - | - | -
tetradecanoate export | tetradecanoate [cytosol] <=> tetradecanoate [extracellular] | several | - | - | -
5'-deoxyadenosine transport | 5'-deoxyadenosine [cytosol] <=> 5'-deoxyadenosine [mitochondrion] | several | - | - | -
S-adenosyl-4-methylthio-2-oxobutanoate export | S-adenosyl-4-methylthio-2-oxobutanoate [cytosol] <=> S-adenosyl-4-methylthio-2-oxobutanoate [extracellular] | several | - | - | -
Ergosterol export | ergosterol [extracellular] <=> ergosterol [cytosol] | several | - | - | -
ergosterol transport | ergosterol [cytosol] <=> ergosterol [endoplasmic reticulum] | several | - | - | -
zymosterol ester export | zymosterol ester [extracellular] <=> zymosterol ester [cytosol] | several | - | - | -
siroheme export | siroheme(8-) [cytosol] <=> siroheme(8-) [extracellular] | several | - | - | -
ferricytochrome c transport | ferricytochrome c [cytosol] <=> ferricytochrome c [mitochondrion] | several | - | - | -
ferrocytochrome c transport | ferrocytochrome c [cytosol] <=> ferrocytochrome c [mitochondrion] | several | - | - | -
D-threitol export | D-threitol [cytosol] <=> D-threitol [extracellular] | several | - | - | -
L-threitol export | L-threitol [cytosol] <=> L-threitol [extracellular] | several | - | - | -
Lycopene export | lycopene [cytosol] <=> lycopene [extracellular] | several | - | - | -
octanoate export | octanoate [cytosol] <=> octanoate [extracellular] | several | - | - | -
octanoate transport | octanoate [cytosol] <=> octanoate [mitochondrion] | several | - | - | -
octanoate transport | octanoate [cytosol] <=> octanoate [peroxisome] | several | - | - | -
dihydrofolate(2-) transport | dihydrofolate(2-) [cytosol] <=> dihydrofolate(2-) [mitochondrion] | several | - | - | -
folate export | folate(2-) [cytosol] <=> folate(2-) [extracellular] | several | - | - | -
folate transport | folate(2-) [cytosol] <=> folate(2-) [mitochondrion] | several | - | - | -
tetrahydropteroyl di-L-glutamate export | tetrahydropteroyl di-L-glutamate [cytosol] <=> tetrahydropteroyl di-L-glutamate [extracellular] | several | - | - | -
2.5-furandimethanol export | 2,5-furandimethanol [cytosol] <=> 2,5-furandimethanol [extracellular] | several | - | - | -
coniferol export | coniferol [cytosol] <=> coniferol [extracellular] | several | - | - | -
guaiacol export | guaiacol [cytosol] <=> guaiacol [extracellular] | several | - | - | -
4-Vinylguaiacol export | 4-vinylguaiacol [cytosol] <=> 4-vinylguaiacol [extracellular] | several | - | - | -
putrescine export | putrescine [cytosol] <=> putrescine [extracellular] | several | - | - | -
acyl-CoA transport | acyl-CoA [cytosol] <=> acyl-CoA [mitochondrion] | several | - | - | -
oxaloacetate(2-) transport | oxaloacetate(2-) [cytosol] <=> oxaloacetate(2-) [peroxisome] | several | - | - | -
1.2-diacyl-sn-glycerol transport | 1,2-diacyl-sn-glycerol [cytosol] <=> 1,2-diacyl-sn-glycerol [mitochondrion] | several | - | - | -
10-formyltetrahydrofolate(2-) transport | 10-formyltetrahydrofolate(2-) [mitochondrion] <=> 10-formyltetrahydrofolate(2-) [cytosol] | several | - | - | -
meso-butane-2.3-diol export | meso-butane-2,3-diol [cytosol] <=> meso-butane-2,3-diol [extracellular] | several | - | - | -
2.3-dihydroxybenzoate export | 2,3-dihydroxybenzoate [extracellular] <=> 2,3-dihydroxybenzoate [cytosol] | several | - | - | -
2-Methylbutanal export | 2-Methylbutanal [cytosol] <=> 2-methylbutanal [extracellular] | several | - | - | -
2-methylbutan-1-ol export | 2-methylbutan-1-ol [cytosol] <=> 2-methylbutan-1-ol [extracellular] | several | - | - | -
2-methylpropanal export | 2-methylpropanal [cytosol] <=> 2-methylpropanal [extracellular] | several | - | - | -
2-Oxobutanoate export | 2-oxobutanoate [cytosol] <=> 2-oxobutanoate [extracellular] | several | - | - | -
2-Oxobutanoate transport | 2-oxobutanoate [cytosol] <=> 2-oxobutanoate [mitochondrion] | several | - | - | -
2-Phenylethanol export | 2-phenylethanol [cytosol] <=> 2-phenylethanol [extracellular] | several | - | - | -
3.4-dihydroxybenzoate export | 3,4-dihydroxybenzoate [extracellular] <=> 3,4-dihydroxybenzoate [cytosol] | several | - | - | -
3.4-dihydroxybenzoate transport | 3,4-dihydroxybenzoate [cytosol] <=> 3,4-dihydroxybenzoate [mitochondrion] | several | - | - | -
(3R)-3-hydroxy-D-aspartate(1-) export | (3R)-3-hydroxy-D-aspartate(1-) [extracellular] + H+ [extracellular] <=> (3R)-3-hydroxy-D-aspartate(1-) [cytosol] + H+ [cytosol] | several | - | - | -
3-Methylbutanal export | 3-methylbutanal [cytosol] <=> 3-methylbutanal [extracellular] | several | - | - | -
3-Methylbutanoate export | 3-methylbutanoate [cytosol] + H+ [cytosol] <=> 3-methylbutanoate [extracellular] + H+ [extracellular] | several | - | - | -
(S)-3-methyl-2-oxopentanoate export | (S)-3-methyl-2-oxopentanoate [extracellular] <=> (S)-3-methyl-2-oxopentanoate [cytosol] | several | - | - | -
3-methylthiopropanal export | 3-methylthiopropanal [cytosol] <=> 3-methylthiopropanal [extracellular] | several | - | - | -
3-(methylthio)propionate export | H+ [cytosol] + 3-(methylthio)propionate [cytosol] <=> H+ [extracellular] + 3-(methylthio)propionate [extracellular] | several | - | - | -
4-ammoniobutanal export | 4-ammoniobutanal [cytosol] <=> 4-ammoniobutanal [extracellular] | several | - | - | -
4-ammoniobutanal transport | 4-ammoniobutanal [cytosol] <=> 4-ammoniobutanal [mitochondrion] | several | - | - | -
4-ethylphenol export | 4-ethylphenol [extracellular] <=> 4-ethylphenol [cytosol] | several | - | - | -
4-Methyl-2-oxopentanoate transport | 4-methyl-2-oxopentanoate [cytosol] <=> 4-methyl-2-oxopentanoate [mitochondrion] | several | - | - | -
5aop_e export | 5-amino-4-oxopentanoate [cytosol] <=> 5-amino-4-oxopentanoate [extracellular] | several | - | - | -
8-amino-7-oxononanoic acid zwitterion export | 8-amino-7-oxononanoic acid zwitterion [extracellular] + H+ [extracellular] <=> 8-amino-7-oxononanoic acid zwitterion [cytosol] + H+ [cytosol] | several | - | - | -
L-arabinitol export | L-arabinitol [extracellular] <=> L-arabinitol [cytosol] | several | - | - | -
4-aminobutanoate export | 4-aminobutanoate [extracellular] + H+ [extracellular] <=> 4-aminobutanoate [cytosol] + H+ [cytosol] | several | - | - | -
4-aminobutanoate transport | 4-aminobutanoate [cytosol] <=> 4-aminobutanoate [mitochondrion] | several | - | - | -
Acetoacetate export | acetoacetate [cytosol] <=> acetoacetate [extracellular] | several | - | - | -
Acetoacetate transport | acetoacetate [cytosol] <=> acetoacetate [mitochondrion] | several | - | - | -
Acetaldehyde transport | acetaldehyde [mitochondrion] <=> acetaldehyde [cytosol] | several | - | - | -
Acetaldehyde export | acetaldehyde [cytosol] <=> acetaldehyde [extracellular] | several | - | - | -
ethyl acetate export | ethyl acetate [cytosol] <=> ethyl acetate [extracellular] | several | - | - | -
N-Acetyl-D-glucosamine export | N-acetyl-D-glucosamine [extracellular] <=> N-acetyl-D-glucosamine [cytosol] | several | - | - | -
holo-[acp] transport | holo-[acp] [mitochondrion] <=> holo-[acp] [cytosol] | several | - | - | -
Acetate export | acetate [cytosol] <=> acetate [extracellular] | several | - | - | -
(R)-Acetoin export | (R)-acetoin [cytosol] <=> (R)-acetoin [extracellular] | several | - | - | -
Adenine export | adenine [extracellular] + H+ [extracellular] <=> adenine [cytosol] + H+ [cytosol] | several | - | - | -
Adenosine export | adenosine [extracellular] + H+ [extracellular] <=> adenosine [cytosol] + H+ [cytosol] | several | - | - | -
D-Galactosyl-(1->3)-1D-myo-inositol export | alpha-D-galactosyl-(1->3)-1D-myo-inositol [cytosol] <=> alpha-D-galactosyl-(1->3)-1D-myo-inositol [extracellular] | several | - | - | -
S-adenosyl-L-homocysteine zwitterion transport | S-adenosyl-L-homocysteine zwitterion [cytosol] <=> S-adenosyl-L-homocysteine zwitterion [mitochondrion] | several | - | - | -
2-oxoglutarate(2-) export | 2-oxoglutarate [extracellular] + H+ [extracellular] <=> 2-oxoglutarate [cytosol] + H+ [cytosol] | several | - | - | -
2-oxoglutarate(2-)/(S)-malate(2-) transport | 2-oxoglutarate [cytosol] + (S)-malate [mitochondrion] <=> 2-oxoglutarate [mitochondrion] + (S)-malate [cytosol] | several | - | - | -
(S)-malate(2-)/citrate(3-) transport | citrate(3-) [cytosol] + (S)-malate [mitochondrion] <=> citrate(3-) [mitochondrion] + (S)-malate [cytosol] | several | - | - | -
citrate/isocitric acid transport | citrate(3-) [cytosol] + isocitric acid [mitochondrion] <=> citrate(3-) [mitochondrion] + isocitric acid [cytosol] | several | - | - | -
isocitric acid transport | isocitric acid [cytosol] <=> isocitric acid [peroxisome] | several | - | - | -
citrate/isocitric acid transport | citrate(3-) [cytosol] + isocitric acid [peroxisome] <=> citrate(3-) [peroxisome] + isocitric acid [cytosol] | several | - | - | -
isocitric acid export | H+ [extracellular] + isocitric acid [extracellular] <=> H+ [cytosol] + isocitric acid [cytosol] | several | - | - | -
(S)-malate(2-) transport | (S)-malate [cytosol] + succinate(2-) [mitochondrion] <=> (S)-malate [mitochondrion] + succinate(2-) [cytosol] | several | - | - | -
succinate(2-) export | 2 H+ [extracellular] + succinate(2-) [extracellular] <=> 2 H+ [cytosol] + succinate(2-) [cytosol] | several | - | - | -
succinate(2-) transport | phosphate [mitochondrion] + succinate(2-) [cytosol] => phosphate [cytosol] + succinate(2-) [mitochondrion] | several | - | - | -
succinate(2-) transport (1.3.99.1) | fumarate(2-) [mitochondrion] + succinate(2-) [cytosol] <=> fumarate(2-) [cytosol] + succinate(2-) [mitochondrion] | several | - | - | -
fumarate(2-) export | fumarate(2-) [extracellular] + 2 H+ [extracellular] <=> fumarate(2-) [cytosol] + 2 H+ [cytosol] | several | - | - | -
2-oxoglutarate(2-) transport | 2-oxoglutarate [cytosol] <=> 2-oxoglutarate [peroxisome] | several | - | - | -
L-alanine zwitterion export | L-alanine zwitterion [extracellular] + H+ [extracellular] <=> L-alanine zwitterion [cytosol] + H+ [cytosol] | several | - | - | -
L-alanine zwitterion transport | L-alanine zwitterion [mitochondrion] => L-alanine zwitterion [cytosol] | several | - | - | -
S-adenosyl-L-methionine zwitterion export | S-adenosyl-L-methionine zwitterion [extracellular] + H+ [extracellular] <=> S-adenosyl-L-methionine zwitterion [cytosol] + H+ [cytosol] | several | - | - | -
S-adenosyl-L-methionine zwitterion transport | S-adenosyl-L-methionine zwitterion [cytosol] <=> S-adenosyl-L-methionine zwitterion [mitochondrion] | several | - | - | -
L-Arabinose export | L-arabinose [extracellular] <=> L-arabinose [cytosol] | several | - | - | -
L-argininium(1+) export | L-argininium [extracellular] + H+ [extracellular] <=> L-argininium [cytosol] + H+ [cytosol] | several | - | - | -
L-asparagine zwitterion export | L-asparagine zwitterion [extracellular] + H+ [extracellular] <=> L-asparagine zwitterion [cytosol] + H+ [cytosol] | several | - | - | -
L-aspartate(1-) export | L-aspartate [extracellular] + 2 H+ [extracellular] <=> L-aspartate [cytosol] + 2 H+ [cytosol] | several | - | - | -
L-glutamate(1-) transport | L-aspartate [mitochondrion] + L-glutamate [cytosol] <=> L-aspartate [cytosol] + L-glutamate [mitochondrion] | several | - | - | -
L-glutamate(1-) transport | L-aspartate [cytosol] + L-glutamate [peroxisome] <=> L-aspartate [peroxisome] + L-glutamate [cytosol] | several | - | - | -
L-glutamate(1-) export | L-glutamate [extracellular] + 2 H+ [extracellular] <=> L-glutamate [cytosol] + 2 H+ [cytosol] | several | - | - | -
L-glutamate(1-) transport | L-glutamate [cytosol] <=> L-glutamate [mitochondrion] | several | - | - | -
transport | AMP(2-) [peroxisome] + ATP(4-) [cytosol] <=> AMP(2-) [cytosol] + ATP(4-) [peroxisome] | several | - | - | -
AMP(2-) export | AMP(2-) [cytosol] => AMP(2-) [extracellular] | several | - | - | -
beta-alanine zwitterion export | beta-alanine zwitterion [extracellular] + H+ [extracellular] <=> beta-alanine zwitterion [cytosol] + H+ [cytosol] | several | - | - | -
betaine aldehyde export | betaine aldehyde [extracellular] <=> betaine aldehyde [cytosol] | several | - | - | -
Galactosylglycerol export | 3-beta-D-galactosyl-sn-glycerol [cytosol] <=> 3-beta-D-galactosyl-sn-glycerol [extracellular] | several | - | - | -
(R.R)-butane-2.3-diol export | (R,R)-butane-2,3-diol [cytosol] <=> (R,R)-butane-2,3-diol [extracellular] | several | - | - | -
biotin export | biotinate [extracellular] + H+ [extracellular] <=> biotinate [cytosol] + H+ [cytosol] | several | - | - | -
butyrate export | butyrate [cytosol] + H+ [cytosol] <=> butyrate [extracellular] + H+ [extracellular] | several | - | - | -
catechol export | Catechol [extracellular] <=> Catechol [cytosol] | several | - | - | -
chitin export | Chitin monomer [extracellular] <=> Chitin monomer [cytosol] | several | - | - | -
Cholesterol ester export | cholesterol ester [cytosol] <=> cholesterol ester [extracellular] | several | - | - | -
Cholesterol export | cholesterol [cytosol] <=> cholesterol [extracellular] | several | - | - | -
choline export | choline [extracellular] <=> choline [cytosol] | several | - | - | -
citrate(3-) export | citrate(3-) [extracellular] + H+ [extracellular] <=> citrate(3-) [cytosol] + H+ [cytosol] | several | - | - | -
CMP(2-) export | CMP(2-) [extracellular] + H+ [extracellular] <=> CMP(2-) [cytosol] + H+ [cytosol] | several | - | - | -
carbon dioxide export | CO2 [extracellular] <=> CO2 [cytosol] | several | - | - | -
carbon dioxide transport | CO2 [cytosol] <=> CO2 [mitochondrion] | several | - | - | -
carbon dioxide transport | CO2 [nucleus] <=> CO2 [cytosol] | several | - | - | -
carbon dioxide transport | CO2 [cytosol] <=> CO2 [peroxisome] | several | - | - | -
coenzyme A(4-) transport | coenzyme A(4-) [cytosol] <=> coenzyme A(4-) [endoplasmic reticulum] | several | - | - | -
coenzyme A(4-) transport | coenzyme A(4-) [cytosol] <=> coenzyme A(4-) [peroxisome] | several | - | - | -
cytosine export | cytosine [extracellular] + H+ [extracellular] <=> cytosine [cytosol] + H+ [cytosol] | several | - | - | -
L-cysteine zwitterion export | L-cysteine zwitterion [extracellular] + H+ [extracellular] <=> L-cysteine zwitterion [cytosol] + H+ [cytosol] | several | - | - | -
Cytidine export | cytidine [extracellular] + H+ [extracellular] <=> cytidine [cytosol] + H+ [cytosol] | several | - | - | -
D-alanine zwitterion export | D-alanine zwitterion [extracellular] + H+ [extracellular] <=> D-alanine zwitterion [cytosol] + H+ [cytosol] | several | - | - | -
7.8-diaminononanoate cation export | 7,8-diaminononanoate cation [extracellular] + H+ [extracellular] <=> 7,8-diaminononanoate cation [cytosol] + H+ [cytosol] | several | - | - | -
2'-deoxyguanosine export | 2'-deoxyguanosine [extracellular] + H+ [extracellular] <=> 2'-deoxyguanosine [cytosol] + H+ [cytosol] | several | - | - | -
Dihydroxyacetone export | dihydroxyacetone [cytosol] <=> dihydroxyacetone [extracellular] | several | - | - | -
(R)-lactate export | H+ [extracellular] + (R)-lactate [extracellular] <=> H+ [cytosol] + (R)-lactate [cytosol] | several | - | - | -
(R)-lactate transport | (R)-lactate [cytosol] <=> (R)-lactate [peroxisome] | several | - | - | -
(R)-lactate transport | H+ [cytosol] + (R)-lactate [cytosol] <=> H+ [mitochondrion] + (R)-lactate [mitochondrion] | several | - | - | -
N-dimethylethanolamine export | N,N-dimethylethanolamine [extracellular] <=> N,N-dimethylethanolamine [cytosol] | several | - | - | -
N.N-dimethylglycine zwitterion export | N,N-dimethylglycine zwitterion [extracellular] <=> N,N-dimethylglycine zwitterion [cytosol] | several | - | - | -
dTMP(2-) export | dTMP(2-) [cytosol] <=> dTMP(2-) [extracellular] | several | - | - | -
dTTP(4-) export | dTTP(4-) [extracellular] <=> dTTP(4-) [cytosol] | several | - | - | -
ent-Kaurene export | ent-kaurene [cytosol] <=> ent-kaurene [extracellular] | several | - | - | -
Epimelibiose export | epimelibiose [cytosol] <=> epimelibiose [extracellular] | several | - | - | -
D-erythrose export | D-erythrose [cytosol] <=> D-erythrose [extracellular] | several | - | - | -
L-erythrulose export | L-erythrulose [cytosol] <=> L-erythrulose [extracellular] | several | - | - | -
erythritol export | erythritol [cytosol] <=> erythritol [extracellular] | several | - | - | -
ethylene glycol export | ethylene glycol [extracellular] <=> ethylene glycol [cytosol] | several | - | - | -
Ethanol export | ethanol [cytosol] <=> ethanol [extracellular] | several | - | - | -
ethanol transport | ethanol [cytosol] <=> ethanol [mitochondrion] | several | - | - | -
iron(2+) export | iron(2+) [extracellular] + 2 H+ [extracellular] <=> iron(2+) [cytosol] + 2 H+ [cytosol] | several | - | - | -
iron(2+) transport | iron(2+) [cytosol] <=> iron(2+) [mitochondrion] | several | - | - | -
Formate export | formate [extracellular] <=> formate [cytosol] | several | - | - | -
Formate transport | formate [mitochondrion] <=> formate [cytosol] | several | - | - | -
D-Fructose export | D-fructose [extracellular] <=> D-fructose [cytosol] | several | - | - | -
D-Fructose export | D-fructose [extracellular] + H+ [extracellular] <=> D-fructose [cytosol] + H+ [cytosol] | several | - | - | -
D-galactopyranose export | D-galactopyranose [extracellular] <=> D-galactopyranose [cytosol] | several | - | - | -
D-glucosamine(1+) export | D-glucosamine(1+) [extracellular] <=> D-glucosamine(1+) [cytosol] | several | - | - | -
Glycolaldehyde export | glycolaldehyde [extracellular] <=> glycolaldehyde [cytosol] | several | - | - | -
D-glucose export | alpha-D-glucose [extracellular] <=> alpha-D-glucose [cytosol] | several | - | - | -
L-glutamine zwitterion export | L-glutamine zwitterion [extracellular] + H+ [extracellular] <=> L-glutamine zwitterion [cytosol] + H+ [cytosol] | several | - | - | -
Glyoxylate export | glyoxylate [cytosol] + H+ [cytosol] <=> glyoxylate [extracellular] + H+ [extracellular] | several | - | - | -
Glyoxylate transport | glyoxylate [cytosol] <=> glyoxylate [mitochondrion] | several | - | - | -
Glyoxylate transport | glyoxylate [cytosol] <=> glyoxylate [peroxisome] | several | - | - | -
Glycine betaine export | glycine betaine [extracellular] + H+ [extracellular] <=> glycine betaine [cytosol] + H+ [cytosol] | several | - | - | -
sn-glycerol 3-phosphate(2-) transport | sn-glycerol 3-phosphate(2-) [cytosol] => sn-glycerol 3-phosphate(2-) [mitochondrion] | several | - | - | -
glycogen export | Glycogen C6H10O5 [extracellular] <=> Glycogen C6H10O5 [cytosol] | several | - | - | -
D-glycerate export | D-glycerate [cytosol] <=> D-glycerate [extracellular] | several | - | - | -
Glycerol export | glycerol [cytosol] <=> glycerol [extracellular] | several | - | - | -
glycine zwitterion export | glycine zwitterion [extracellular] + H+ [extracellular] <=> glycine zwitterion [cytosol] + H+ [cytosol] | several | - | - | -
glycine zwitterion transport | glycine zwitterion [cytosol] <=> glycine zwitterion [mitochondrion] | several | - | - | -
Guanosine export | guanosine [extracellular] + H+ [extracellular] <=> guanosine [cytosol] + H+ [cytosol] | several | - | - | -
Oxidized glutathione export | oxidized glutathione [extracellular] <=> oxidized glutathione [cytosol] | several | - | - | -
Reduced glutathione export | reduced glutathione [extracellular] <=> reduced glutathione [cytosol] | several | - | - | -
Reduced glutathione transport | reduced glutathione [peroxisome] <=> reduced glutathione [cytosol] | several | - | - | -
water export | H2O [extracellular] <=> H2O [cytosol] | several | - | - | -
water transport | H2O [cytosol] <=> H2O [mitochondrion] | several | - | - | -
water transport | H2O [nucleus] <=> H2O [cytosol] | several | - | - | -
water transport | H2O [peroxisome] <=> H2O [cytosol] | several | - | - | -
L-histidine zwitterion export | H+ [extracellular] + L-histidine zwitterion [extracellular] <=> H+ [cytosol] + L-histidine zwitterion [cytosol] | several | - | - | -
5-hydroxymethylfurfural export | 5-hydroxymethylfurfural [extracellular] <=> 5-hydroxymethylfurfural [cytosol] | several | - | - | -
S-(hydroxymethyl)glutathione(1-) transport | S-(hydroxymethyl)glutathione(1-) [peroxisome] <=> S-(hydroxymethyl)glutathione(1-) [cytosol] | several | - | - | -
D-Ribulose export | D-ribulose [extracellular] <=> D-ribulose [cytosol] | several | - | - | -
isobutanol export | isobutanol [cytosol] <=> isobutanol [extracellular] | several | - | - | -
L-isoleucine zwitterion export | H+ [extracellular] + L-isoleucine zwitterion [extracellular] <=> H+ [cytosol] + L-isoleucine zwitterion [cytosol] | several | - | - | -
myo-Inositol export | myo-inositol [extracellular] <=> myo-Inositol [cytosol] | several | - | - | -
isopentenyl diphosphate(3-) transport | isopentenyl diphosphate [cytosol] <=> isopentenyl diphosphate [mitochondrion] | several | - | - | -
L-leucine zwitterion export | H+ [extracellular] + L-leucine zwitterion [extracellular] <=> H+ [cytosol] + L-leucine zwitterion [cytosol] | several | - | - | -
L-leucine zwitterion transport | L-leucine zwitterion [cytosol] <=> L-leucine zwitterion [mitochondrion] | several | - | - | -
(S)-lactate export | H+ [extracellular] + (S)-lactate [extracellular] <=> H+ [cytosol] + (S)-lactate [cytosol] | several | - | - | -
(S)-lactate transport | (S)-lactate [cytosol] <=> (S)-lactate [peroxisome] | several | - | - | -
L-lysinium(1+) export | H+ [extracellular] + L-lysinium [extracellular] <=> H+ [cytosol] + L-lysinium [cytosol] | several | - | - | -
Maltose export | H+ [extracellular] + maltose [extracellular] <=> H+ [cytosol] + maltose [cytosol] | several | - | - | -
D-Mannose export | D-mannose [extracellular] <=> D-mannose [cytosol] | several | - | - | -
D-Mannose export | H+ [extracellular] + D-mannose [extracellular] <=> H+ [cytosol] + D-mannose [cytosol] | several | - | - | -
Methanol export | methanol [extracellular] <=> methanol [cytosol] | several | - | - | -
N-methylethanolamine export | N-methylethanolamine [extracellular] <=> N-methylethanolamine [cytosol] | several | - | - | -
L-methionine zwitterion export | H+ [extracellular] + L-methionine zwitterion [extracellular] <=> H+ [cytosol] + L-methionine zwitterion [cytosol] | several | - | - | -
L-methionine zwitterion transport | L-methionine zwitterion [cytosol] <=> L-methionine zwitterion [mitochondrion] | several | - | - | -
methylammonium export | H+ [extracellular] + methylammonium [extracellular] <=> H+ [cytosol] + methylammonium [cytosol] | several | - | - | -
(S)-methylmalonate semialdehyde(1-) export | (S)-methylmalonate semialdehyde [extracellular] <=> (S)-methylmalonate semialdehyde [cytosol] | several | - | - | -
Malonate semialdehyde(1-) export | malonate semialdehyde [extracellular] <=> malonate semialdehyde [cytosol] | several | - | - | -
2-methylbutyrate export | 2-methylbutyrate [cytosol] + H+ [cytosol] <=> 2-methylbutyrate [extracellular] + H+ [extracellular] | several | - | - | -
nitrite export | nitrite [extracellular] <=> nitrite [cytosol] | several | - | - | -
Ammonium export | ammonium [extracellular] <=> ammonium [cytosol] | several | - | - | -
Ammonium transport | ammonium [cytosol] <=> ammonium [mitochondrion] | several | - | - | -
Ammonium transport | ammonium [cytosol] <=> ammonium [peroxisome] | several | - | - | -
nitrate export | nitrate [extracellular] <=> nitrate [cytosol] | several | - | - | -
dioxygen export | dioxygen [extracellular] <=> dioxygen [cytosol] | several | - | - | -
dioxygen transport | dioxygen [cytosol] <=> dioxygen [mitochondrion] | several | - | - | -
dioxygen transport | dioxygen [cytosol] <=> dioxygen [endoplasmic reticulum] | several | - | - | -
dioxygen transport | dioxygen [cytosol] <=> dioxygen [peroxisome] | several | - | - | -
oxaloacetate(2-) export | H+ [cytosol] + oxaloacetate(2-) [cytosol] <=> H+ [extracellular] + oxaloacetate(2-) [extracellular] | several | - | - | -
oxaloacetate(2-) transport | H+ [cytosol] + oxaloacetate(2-) [cytosol] <=> H+ [mitochondrion] + oxaloacetate(2-) [mitochondrion] | several | - | - | -
Phenylacetaldehyde export | phenylacetaldehyde [cytosol] <=> phenylacetaldehyde [extracellular] | several | - | - | -
adenosine 3'.5'-bismonophosphate(4-) export | adenosine 3',5'-bismonophosphate(4-) [extracellular] <=> adenosine 3',5'-bismonophosphate(4-) [cytosol] | several | - | - | -
adenosine 3'.5'-bismonophosphate(4-) transport | adenosine 3',5'-bismonophosphate(4-) [cytosol] <=> adenosine 3',5'-bismonophosphate(4-) [mitochondrion] | several | - | - | -
phosphatidate(2-) transport | phosphatidate [cytosol] <=> phosphatidate [mitochondrion] | several | - | - | -
(S)-3-Hydroxyisobutyrate transport | (S)-3-hydroxyisobutyrate [cytosol] <=> (S)-3-hydroxyisobutyrate [extracellular] | several | - | - | -
aminoacetaldehyde transport | ammonioacetaldehyde [cytosol] <=> ammonioacetaldehyde [extracellular] | several | - | - | -
O-propanoylcarnitine transport | O-propanoylcarnitine [peroxisome] => O-propanoylcarnitine [cytosol] | several | - | - | -
L-carnitine/O-propanoylcarnitine transport | L-carnitine [mitochondrion] + O-propanoylcarnitine [cytosol] <=> L-carnitine [cytosol] + O-propanoylcarnitine [mitochondrion] | several | - | - | -
L-carnitine/O-acetyl-L-carnitine transport | O-acetyl-L-carnitine [cytosol] + L-carnitine [mitochondrion] <=> O-acetyl-L-carnitine [mitochondrion] + L-carnitine [cytosol] | several | - | - | -
L-carnitine/O-acetyl-L-carnitine transport | O-acetyl-L-carnitine [peroxisome] + L-carnitine [cytosol] <=> O-acetyl-L-carnitine [cytosol] + L-carnitine [peroxisome] | several | - | - | -
L-carnitine transport | L-carnitine [cytosol] <=> L-carnitine [peroxisome] | several | - | - | -
all-trans-pentaprenyl diphosphate(3-) transport | all-trans-pentaprenyl diphosphate(3-) [cytosol] <=> all-trans-pentaprenyl diphosphate(3-) [mitochondrion] | several | - | - | -
phosphonatoenolpyruvate export | H+ [extracellular] + phosphonatoenolpyruvate [extracellular] <=> H+ [cytosol] + phosphonatoenolpyruvate [cytosol] | several | - | - | -
L-phenylalanine zwitterion export | H+ [extracellular] + L-phenylalanine zwitterion [extracellular] <=> H+ [cytosol] + L-phenylalanine zwitterion [cytosol] | several | - | - | -
keto-phenylpyruvate export | H+ [extracellular] + keto-phenylpyruvate [extracellular] <=> H+ [cytosol] + keto-phenylpyruvate [cytosol] | several | - | - | -
hydrogenphosphate export | H+ [extracellular] + phosphate [extracellular] <=> H+ [cytosol] + phosphate [cytosol] | several | - | - | -
hydrogenphosphate transport | H+ [cytosol] + phosphate [cytosol] <=> H+ [mitochondrion] + phosphate [mitochondrion] | several | - | - | -
(R)-pantothenate export | H+ [extracellular] + (R)-pantothenate [extracellular] <=> H+ [cytosol] + (R)-pantothenate [cytosol] | several | - | - | -
propionate export | H+ [extracellular] + propionate [cytosol] <=> H+ [cytosol] + propionate [extracellular] | several | - | - | -
propionate export | propionate [cytosol] <=> propionate [extracellular] | several | - | - | -
propionate transport | H+ [cytosol] + propionate [cytosol] <=> H+ [mitochondrion] + propionate [mitochondrion] | several | - | - | -
propionate transport | propionate [cytosol] <=> propionate [mitochondrion] | several | - | - | -
protoporphyrinogen(2-) transport | protoporphyrinogen(2-) [cytosol] <=> protoporphyrinogen(2-) [mitochondrion] | several | - | - | -
L-proline zwitterion export | H+ [extracellular] + L-proline zwitterion [extracellular] <=> H+ [cytosol] + L-proline zwitterion [cytosol] | several | - | - | -
Pyruvate export | H+ [cytosol] + pyruvate [cytosol] <=> H+ [extracellular] + pyruvate [extracellular] | several | - | - | -
Pyruvate transport | H+ [cytosol] + pyruvate [cytosol] <=> H+ [mitochondrion] + pyruvate [mitochondrion] | several | - | - | -
Pyruvate transport | H+ [cytosol] + pyruvate [cytosol] <=> H+ [peroxisome] + pyruvate [peroxisome] | several | - | - | -
L-homoserine zwitterion export | H+ [cytosol] + L-homoserine zwitterion [cytosol] <=> H+ [extracellular] + L-homoserine zwitterion [extracellular] | several | - | - | -
D-ribitol export | D-ribitol [extracellular] <=> D-ribitol [cytosol] | several | - | - | -
D-ribitol export | H+ [extracellular] + D-ribitol [extracellular] <=> H+ [cytosol] + D-ribitol [cytosol] | several | - | - | -
riboflavin(1-) export | H+ [extracellular] + riboflavin(1-) [extracellular] <=> H+ [cytosol] + riboflavin(1-) [cytosol] | several | - | - | -
D-Ribose export | D-ribose [extracellular] <=> D-ribose [cytosol] | several | - | - | -
N-Ribosylnicotinamide export | N-ribosylnicotinamide [extracellular] <=> N-ribosylnicotinamide [cytosol] | several | - | - | -
sarcosine zwitterion export | sarcosine zwitterion [extracellular] <=> sarcosine zwitterion [cytosol] | several | - | - | -
D-sorbitol export | D-sorbitol [extracellular] <=> D-sorbitol [cytosol] | several | - | - | -
D-sorbitol export | H+ [extracellular] + D-sorbitol [extracellular] <=> H+ [cytosol] + D-sorbitol [cytosol] | several | - | - | -
L-serine zwitterion export | H+ [extracellular] + L-serine zwitterion [extracellular] <=> H+ [cytosol] + L-serine zwitterion [cytosol] | several | - | - | -
L-serine zwitterion transport | L-serine zwitterion [cytosol] <=> L-serine zwitterion [mitochondrion] | several | - | - | -
Sulfite export | sulfite [cytosol] <=> sulfite [extracellular] | several | - | - | -
Geranylgeranyl diphosphate export | geranylgeranyl diphosphate(3-) [cytosol] <=> geranylgeranyl diphosphate(3-) [extracellular] | several | - | - | -
L-sorbopyranose export | L-sorbopyranose [extracellular] <=> L-sorbopyranose [cytosol] | several | - | - | -
L-sorbopyranose export | H+ [extracellular] + L-sorbopyranose [extracellular] <=> H+ [cytosol] + L-sorbopyranose [cytosol] | several | - | - | -
succinicate semialdehyde(1-) export | succinicate semialdehyde(1-) [extracellular] <=> succinicate semialdehyde(1-) [cytosol] | several | - | - | -
succinicate semialdehyde(1-) transport | succinicate semialdehyde(1-) [cytosol] <=> succinicate semialdehyde(1-) [mitochondrion] | several | - | - | -
taurine zwitterion export | taurine zwitterion [cytosol] <=> taurine zwitterion [extracellular] | several | - | - | -
hydrogen export | H+ [cytosol] <=> H+ [extracellular] | several | - | - | -
hydrogen transport | H+ [nucleus] <=> H+ [cytosol] | several | - | - | -
hydrogen transport | H+ [cytosol] <=> H+ [peroxisome] | several | - | - | -
(6S)-5.6.7.8-tetrahydrofolate(2-) transport | (6S)-5,6,7,8-tetrahydrofolate [cytosol] <=> (6S)-5,6,7,8-tetrahydrofolate [mitochondrion] | several | - | - | -
Thymidine export | H+ [extracellular] + thymidine [extracellular] <=> H+ [cytosol] + thymidine [cytosol] | several | - | - | -
thiamine(1+) export | thiamine(1+) [extracellular] <=> thiamine(1+) [cytosol] | several | - | - | -
L-threonine zwitterion export | H+ [extracellular] + L-threonine zwitterion [extracellular] <=> H+ [cytosol] + L-threonine zwitterion [cytosol] | several | - | - | -
alpha.alpha-trehalose export | H+ [extracellular] + alpha,alpha-trehalose [extracellular] <=> H+ [cytosol] + alpha,alpha-trehalose [cytosol] | several | - | - | -
alpha.alpha-trehalose export | alpha,alpha-trehalose [extracellular] <=> alpha,alpha-trehalose [cytosol] | several | - | - | -
L-tryptophan zwitterion export | H+ [extracellular] + L-tryptophan zwitterion [extracellular] <=> H+ [cytosol] + L-tryptophan zwitterion [cytosol] | several | - | - | -
L-tyrosine zwitterion export | H+ [extracellular] + L-tyrosine zwitterion [extracellular] <=> H+ [cytosol] + L-tyrosine zwitterion [cytosol] | several | - | - | -
UMP(2-) export | H+ [extracellular] + UMP(2-) [extracellular] <=> H+ [cytosol] + UMP(2-) [cytosol] | several | - | - | -
UTP(4-) transport | 2 H+ [cytosol] + UMP(2-) [mitochondrion] + UTP(4-) [cytosol] <=> 2 H+ [mitochondrion] + UMP(2-) [cytosol] + UTP(4-) [mitochondrion] | several | - | - | -
Uracil export | H+ [extracellular] + Uracil [extracellular] <=> H+ [cytosol] + uracil [cytosol] | several | - | - | -
Uridine export | H+ [extracellular] + uridine [extracellular] <=> H+ [cytosol] + uridine [cytosol] | several | - | - | -
L-valine zwitterion export | L-valine zwitterion [extracellular] <=> L-valine zwitterion [cytosol] | several | - | - | -
vanillate export | vanillate [extracellular] <=> vanillate [cytosol] | several | - | - | -
vanillate transport | vanillate [cytosol] <=> vanillate [mitochondrion] | several | - | - | -
9H-xanthine export | H+ [extracellular] + 9H-xanthine [extracellular] <=> H+ [cytosol] + 9H-xanthine [cytosol] | several | - | - | -
Xanthosine export | H+ [extracellular] + xanthosine [extracellular] <=> H+ [cytosol] + xanthosine [cytosol] | several | - | - | -
Xylitol export | xylitol [extracellular] <=> xylitol [cytosol] | several | - | - | -
D-Xylulose export | D-xylulose [extracellular] <=> D-xylulose [cytosol] | several | - | - | -
L-Xylulose export | L-xylulose [extracellular] <=> L-xylulose [cytosol] | several | - | - | -
zymosterol export | zymosterol [extracellular] <=> zymosterol [cytosol] | several | - | - | -
zymosterol transport | zymosterol [endoplasmic reticulum] <=> zymosterol [cytosol] | several | - | - | -
2-Deoxy-D-ribose 5-phosphate export | 2-deoxy-D-ribose 5-phosphate [cytosol] => 2-deoxy-D-ribose 5-phosphate [extracellular] | several | - | - | -
2-phosphonato-D-glycerate(3-) export | 2-phosphonato-D-glycerate(3-) [cytosol] => 2-phosphonato-D-glycerate(3-) [extracellular] | several | - | - | -
O-phosphonato-L-serine export | O-phosphonato-L-serine [cytosol] => O-phosphonato-L-serine [extracellular] | several | - | - | -
GMP(2-) export | GMP(2-) [cytosol] => GMP(2-) [extracellular] | several | - | - | -
alpha-D-glucose 1-phosphate(2-) export | alpha-D-glucose 1-phosphate(2-) [cytosol] => alpha-D-glucose 1-phosphate(2-) [extracellular] | several | - | - | -
alpha-D-mannose 6-phosphate(2-) export | alpha-D-mannose 6-phosphate(2-) [cytosol] => alpha-D-mannose 6-phosphate(2-) [extracellular] | several | - | - | -
diphosphate(3-) transport | diphosphate(3-) [peroxisome] <=> diphosphate(3-) [cytosol] | several | - | - | -
diphosphate(3-) export | diphosphate(3-) [cytosol] => diphosphate(3-) [extracellular] | several | - | - | -
hexadecanal export | hexadecanal [cytosol] => hexadecanal [extracellular] | several | - | - | -
N-acetyl-L-glutamate(2-) transport | N-acetyl-L-glutamate(2-) [mitochondrion] => N-acetyl-L-glutamate(2-) [cytosol] | several | - | - | -
N-acetyl-L-glutamate(2-) export | N-acetyl-L-glutamate(2-) [cytosol] => N-acetyl-L-glutamate(2-) [extracellular] | several | - | - | -
D-Mannitol export | H+ [extracellular] + D-mannitol [extracellular] <=> H+ [cytosol] + D-mannitol [cytosol] | several | - | - | -
D-Mannitol export | D-mannitol [cytosol] <=> D-mannitol [extracellular] | several | - | - | -

Genes: SMR64030, SMR61421

Subsystem: Transport